One subsystem of 1196186.3 (emmamglass/PATHGENN), a genome-scale metabolic model of Listeria monocytogenes serotype 1/2a str. 08-7669: 10 reactions and 38 genes.
The model file names no subsystems; reactions are grouped by the subsystem or pathway that their identifiers have in BiGG, VMH, KEGG or MetaCyc, so a group may be only a fragment of its pathway.
Identifiers like cay:CEA_G2898 are KEGG genes, often of other species, which seem to stand in for this genome's matching genes.

1. Sucrose Alpha-Glucohydrolase, EC 3.2.1.10, 3.2.1.20, 3.2.1.26
   Sucrose + H2O <=> D-Fructose + ALPHA-D-GLUCOSE  (cytosol)
   Genes: cay:CEA_G2898 or saca:FFV09_16835 or lmn:LM5578_2834 or hba:Hbal_2466 or lmn:LM5578_2835 or lmn:LM5578_0300 or fln:FLA_4894

2. Protein-N(pai)-phosphohistidine:sugar N(pai)-phosphotransferase, EC 2.7.1.69
   beta-Lactose + Protein N-pros-phosphohistidine <=> Lactose-6-phosphate + Protein histidine  (cytosol)
   Genes: lmoe:BN418_1054 or ssb:SSUBM407_0887 or sfq:C7J90_06165 or erm:EYR00_14535 or ssch:LH95_06740 or lct:BI355_1205 or eat:EAT1b_1051 or csb:CLSA_c41100 or sri:SELR_04240 or sff:FOB90_00990 or eft:M395_00605 or seri:SERIO_v1c00550 or ser:SERP1791 or spat:A0O21_01305 or liv:LIV_0816

3. Protein-N(Pai)-Phosphohistidine:D-Galactosamine N(Pai)-Phosphotransferase, EC 2.7.1.69
   D-Chondrosamine + Protein N-pros-phosphohistidine <=> D-Galactosamine 6-phosphate + Protein histidine  (cytosol)
   Genes: ppe:PEPE_0171

4. Protein-N(pai)-phosphohistidine:sugar N(pai)-phosphotransferase, EC 2.7.1.69
   Dulcose + Protein N-pros-phosphohistidine <=> Galactitol 1-phosphate + Protein histidine  (cytosol)
   Genes: lmo:lmo0507 or lmo:lmo2097 or lmo:lmo2666 or lmn:LM5578_0195 or lmn:LM5578_2298 or lmo:lmo0508 or lmo:lmo0503 or lmo:lmo2098 or lmo:lmo2667

5. 4-epimerase, EC 5.1.3.2
   UDP-glucose <=> UDP-galactose  (cytosol)
   Genes: lmn:LM5578_2672 or caby:Cabys_1533 or mcl:MCCL_0656

6. CTP:D-Tagatose 6-phosphate 1-phosphotransferase, EC 2.7.1.11
   D-Tagatose 6-phosphate + CTP <=> H+ + CDP + D-Tagatose 1,6-biphosphate  (cytosol)
   Genes: lmo:lmo1571

7. D-Tagatose 1,6-Bisphosphate D-Glyceraldehyde-3-Phosphate-Lyase (Glycerone-Phosphate-Forming), EC 4.1.2.40
   D-Tagatose 1,6-biphosphate <=> Glycerone-phosphate + Glyceraldehyde3-phosphate  (cytosol)
   Genes: lmo:lmo0539 or leo:AMK43_01060

8. ITP:D-Tagatose 6-phosphate 1-phosphotransferase, EC 2.7.1.11
   ITP + D-Tagatose 6-phosphate <=> H+ + IDP + D-Tagatose 1,6-biphosphate  (cytosol)
   Genes: lmo:lmo1571

9. UTP:D-Tagatose 6-phosphate 1-phosphotransferase, EC 2.7.1.11
   UTP + D-Tagatose 6-phosphate <=> UDP + H+ + D-Tagatose 1,6-biphosphate  (cytosol)
   Genes: lmo:lmo1571

10. ATP:D-tagatose-6-phosphate 1-phosphotransferase, EC 2.7.1.11, 2.7.1.144, 2.7.1.56
   ATP + D-Tagatose 6-phosphate <=> ADP + H+ + D-Tagatose 1,6-biphosphate  (cytosol)
   Genes: lmo:lmo1571

Subsystem: Galactose metabolism